One subsystem of Path2Models BMID000000142199, a genome-scale metabolic model of Enterococcus faecalis D32: 1 reaction and 1 gene.
The model assigns no subsystems; reactions are grouped by the KEGG pathway of their KEGG reaction, so a group may be only a fragment of its pathway. Arrows are two-way because the pipeline did not curate directions.

1. Prephenate:NAD+ oxidoreductase(decarboxylating), EC 1.3.1.12, 1.3.1.43, 1.3.1.52
   prephenate + NAD(+) <=> NADH(2-) + CO(2) + 3-(4-hydroxyphenyl)pyruvate  (intracellular)
   Genes: EFD32_1308

Subsystem: Novobiocin biosynthesis